Cardiolipin Biosynthesis CL(16:0/18:2(9Z,12Z)/14:0/20:5(5Z,8Z,11Z,14Z,17Z)) (SMP0206503)

Organism: Homo sapiens
Category: Metabolite Pathway / Metabolic

Description:
Cardiolipin (CL) is an important component of the inner mitochondrial membrane where it constitutes about 20% of the total lipid composition. It is essential for the optimal function of numerous enzymes that are involved in mitochondrial energy metabolism (Wikipedia). Cardiolipin biosynthesis occurs mainly in the mitochondria, but there also exists an alternative synthesis route for CDP-diacylglycerol that takes place in the endoplasmic reticulum. This second route may supplement this pathway. All membrane-localized enzymes are coloured dark green in the image. First, dihydroxyacetone phosphate (or glycerone phosphate) from glycolysis is used by the cytosolic enzyme glycerol-3-phosphate dehydrogenase [NAD(+)] to synthesize sn-glycerol 3-phosphate. Second, the mitochondrial outer membrane enzyme glycerol-3-phosphate acyltransferase esterifies an acyl-group to the sn-1 position of sn-glycerol 3-phosphate to form 1-acyl-sn-glycerol 3-phosphate (lysophosphatidic acid or LPA). Third, the enzyme 1-acyl-sn-glycerol-3-phosphate acyltransferase converts LPA into phosphatidic acid (PA or 1,2-diacyl-sn-glycerol 3-phosphate) by esterifying an acyl-group to the sn-2 position of the glycerol backbone. PA is then transferred to the inner mitochondrial membrane to continue cardiolipin synthesis. Fourth, magnesium-dependent phosphatidate cytidylyltransferase catalyzes the conversion of PA into CDP-diacylglycerol. Fifth, CDP-diacylglycerol--glycerol-3-phosphate 3-phosphatidyltransferase synthesizes phosphatidylglycerophosphate (PGP). Sixth, phosphatidylglycerophosphatase and protein-tyrosine phosphatase dephosphorylates PGP to form phosphatidylglycerol (PG). Last, cardiolipin synthase catalyzes the synthesis of cardiolipin by transferring a phosphatidyl group from a second CDP-diacylglycerol to PG. It requires a divalent metal cation cofactor.

Reactions among these elements:
1. Dihydroxyacetone phosphate + NADH => Glycerol 3-phosphate + NAD; catalyst: Glycerol-3-phosphate dehydrogenase [NAD(+)], cytoplasmic (GPD1)
2. LysoPA(16:0/0:0) + Linoleoyl-CoA => PA(16:0/18:2(9Z,12Z)) + Coenzyme A; catalyst: 1-Acyl-sn-glycerol-3-phosphate acyltransferase epsilon (AGPAT5)
3. Cytidine triphosphate + PA(16:0/18:2(9Z,12Z)) => Pyrophosphate + CDP-DG(16:0/18:2(9Z,12Z)); catalyst: Phosphatidate cytidylyltransferase 2 (CDS2)
4. CDP-DG(16:0/18:2(9Z,12Z)) + Glycerol 3-phosphate => PGP(16:0/18:2(9Z,12Z)) + Cytidine monophosphate; catalyst: CDP-diacylglycerol--glycerol-3-phosphate 3-phosphatidyltransferase, mitochondrial (PGS1)

Proteins:
Glycerol-3-phosphate dehydrogenase [NAD(+)], cytoplasmic (GPD1, P21695); 1-Acyl-sn-glycerol-3-phosphate acyltransferase epsilon (AGPAT5, Q9NUQ2); Phosphatidate cytidylyltransferase 2 (CDS2, O95674); CDP-diacylglycerol--glycerol-3-phosphate 3-phosphatidyltransferase, mitochondrial (PGS1, Q32NB8); Phosphatidylglycerophosphatase and protein-tyrosine phosphatase 1 (PTPMT1, Q8WUK0); Cardiolipin synthase (CRLS1, Q9UJA2); Glycerol-3-phosphate acyltransferase

Genes in the diagram:
GPAM

Metabolites:
CDP-DG(14:0/20:5(5Z,8Z,11Z,14Z,17Z)); CDP-DG(16:0/18:2(9Z,12Z)); Coenzyme A; Cytidine monophosphate; Cytidine triphosphate; Dihydroxyacetone phosphate; Glycerol 3-phosphate; Hydrogen Ion; Linoleoyl-CoA; LysoPA(16:0/0:0); NAD; NADH; PA(16:0/18:2(9Z,12Z)); PG(16:0/16:0); PGP(16:0/18:2(9Z,12Z)); Phosphate; Pyrophosphate; Water

References:
PMID 16678169, PMID 21173190, PMID 22409430, PMID 18238778, PMID 16460752, PMID 24549054, PMID 7772607, PMID 14702039, PMID 17974005